EMBL GEMs Rikenella microfusus DSM 15922: Mannan Metabolism
Organism: Rikenella microfusus DSM 15922
3 reactions and 1 gene.
The model file names no subsystems; reactions are grouped by the subsystem or pathway that their identifiers have in BiGG, VMH, KEGG or MetaCyc, so a group may be only a fragment of its pathway.

reaction | equation | compartment | EC | gene rule | PMID
MANA3: Mannase | H2O + Mannotetraose -> D-Mannose + Mannotriose (beta-1,4) | cytosol | - | WP_084135158.1 | -
MANA2: Mannase | H2O + Mannotriose (beta-1,4) -> D-Mannose + Mannobiose (beta-1,4) | cytosol | - | WP_084135158.1 | -
MANA1: Mannase | H2O + Mannobiose (beta-1,4) -> 2 D-Mannose | cytosol | - | WP_084135158.1 | -